# Triacylglycerol Degradation TG(18:2(9Z,12Z)/18:1(9Z)/18:3(9Z,12Z,15Z)) (SMP0013074, PW013938)

Organism: Arabidopsis thaliana
Category: Metabolite Pathway / Metabolic

## Steps
1. Water + TG(18:2(9Z,12Z)/18:1(9Z)/18:3(9Z,12Z,15Z))[iso6] => Alpha-Linolenic acid + Hydrogen Ion + DG(18:2(9Z,12Z)/18:1(9Z)/0:0); enzyme: triacylglycerol lipase (SDP1); EC 3.1.1.3
2. Water + DG(18:2(9Z,12Z)/18:1(9Z)/0:0) => Linoleic acid + MG(0:0/18:1(9Z)/0:0) + Hydrogen Ion; enzyme: diglyceride lipase (?); EC 3.1.1.34/3.1.1.79
3. MG(0:0/18:1(9Z)/0:0) => MG(18:1(9Z)/0:0/0:0); spontaneous
4. Water + MG(18:1(9Z)/0:0/0:0) => Glycerol + Oleic acid + Hydrogen Ion; enzyme: acylhydrolase (DSEL); EC 3.1.1.23
5. Glycerol + Adenosine triphosphate <=> Adenosine diphosphate + Hydrogen Ion + Glycerol 3-phosphate; enzyme: glycerol kinase (NHO1); EC 2.7.1.30
6. Transport: Glycerol 3-phosphate [Cytosol] => Glycerol 3-phosphate [Mitochondrial Inner Membrane]; transporter: glycerol 3-phosphate transporter (?)
7. Glycerol 3-phosphate + an electron-transfer quinone => Glycerone phosphate + electron-transfer quinol; enzyme: glycerol-3-phosphate dehydrogenase (SDP6); EC 1.1.5.3

## Linked pathways
diacylglycerol and triacylglycerol biosynthesis via TG(18:2(9Z,12Z)/18:1(9Z)/18:3(9Z,12Z,15Z))[iso6]

## Proteins
glycerol kinase (NHO1, Q9M8L4); acylhydrolase (DSEL, O49523); glycerol 3-phosphate transporter (?, Z0Z000); glycerol-3-phosphate dehydrogenase (SDP6, Q9SS48); diglyceride lipase (?, Z0Z000); triacylglycerol lipase (SDP1, Q9LZA6)

## Metabolites
Adenosine diphosphate; Adenosine triphosphate; Alpha-Linolenic acid; DG(18:2(9Z,12Z)/18:1(9Z)/0:0); Glycerol; Glycerol 3-phosphate; Glycerone phosphate; Hydrogen Ion; Linoleic acid; MG(0:0/18:1(9Z)/0:0); MG(18:1(9Z)/0:0/0:0); Oleic acid; TG(18:2(9Z,12Z)/18:1(9Z)/18:3(9Z,12Z,15Z))[iso6]; Water; an electron-transfer quinone; electron-transfer quinol

## Description
In higher plants, the primary seed storage reserve is triacylglycerol rather than carbohydrates. Thus, triacylglycerol degradation is an important pathway from which plants obtain energy for growth. First, triacylglycerol lipase, an enzyme localized to the oil body (storage vacuole) membrane, catalyzes the conversion of a triglyceride into a 1,2-diglyceride. Second, the predicted enzyme diglyceride lipase (coloured orange in the image) is theorized to catalyze the conversion of a 1,2-diglyceride iinto a 2-acylglycerol. Third, a 2-acylglycerol is spontaneously converted into a 1-monoglyceride. Fourth, acylhydrolase catalyzes the conversion of a 1-monoglyceride into glycerol. Fifth, glycerol kinase catalyzes the conversion of glycerol into glycerol 3-phosphate. Sixth, glycerol-3-phosphate dehydrogenase (coloured dark green in the image), localized to the mitochondrial inner membrane, catalyzes the conversion of glycerol 3-phosphate into glycerone phosphate.

## References
PMID 22303259, PMID 21477884, PMID 14756771, PMID 12586344, PMID 11130712, PMID 27862469, PMID 11130713